De Novo Triacylglycerol Biosynthesis TG(20:0/20:0/24:0) (SMP0018956, PW019831)

Organism: Homo sapiens
Category: Metabolite Pathway / Metabolic

Summary:
A triglyceride (TG, triacylglycerol, TAG, or triacylglyceride) is an ester derived from glycerol and three fatty acids. Triglycerides are the main constituents of body fat in humans and other animals, as well as vegetable fat. They are also present in the blood to enable the bidirectional transference of adipose fat and blood glucose from the liver, and are a major component of human skin oils. (Wikipedia) De novo biosynthesis of triglycerides is also known as the phosphatidic acid pathway, and it is mainly associated with the liver and adipose tissue. All membrane-localized enzymes are coloured dark green in the image. First, dihydroxyacetone phosphate (or glycerone phosphate) from glycolysis is used by the cytosolic enzyme glycerol-3-phosphate dehydrogenase [NAD(+)] to synthesize sn-glycerol 3-phosphate. Second, the mitochondrial outer membrane enzyme glycerol-3-phosphate acyltransferase esterifies an acyl-group to the sn-1 position of sn-glycerol 3-phosphate to form 1-acyl-sn-glycerol 3-phosphate (lysophosphatidic acid or LPA). The next three steps are localized to the endoplasmic reticulum membrane. The enzyme 1-acyl-sn-glycerol-3-phosphate acyltransferase converts LPA into phosphatidic acid (1,2-diacyl-sn-glycerol 3-phosphate) by esterifying an acyl-group to the sn-2 position of the glycerol backbone. Next, magnesium-dependent phosphatidate phosphatase catalyzes the conversion of phosphatidic acid into diacylglycerol. Last, the enzyme diacylglycerol O-acyltransferase synthesizes triacylglycerol from diacylglycerol and a fatty acyl-CoA.

Reactions:
1. NADH + Dihydroxyacetone phosphate + Hydrogen Ion => NAD + Glycerol 3-phosphate; catalysed by Glycerol-3-phosphate dehydrogenase [NAD(+)], cytoplasmic (GPD1)
2. Eicosanoyl-CoA + Glycerol 3-phosphate => Coenzyme A + LPA(20:0/0:0); catalysed by Glycerol-3-phosphate acyltransferase 1, mitochondrial (GPAM)
3. Eicosanoyl-CoA + LPA(20:0/0:0) => Coenzyme A + PA(20:0/20:0); catalysed by 1-acyl-sn-glycerol-3-phosphate acyltransferase alpha (AGPAT1)
4. Water + PA(20:0/20:0) => DG(20:0/20:0/0:0) + Phosphate; catalysed by Phosphatidate phosphatase LPIN1 (LPIN1)
5. Tetracosanoyl-CoA + DG(20:0/20:0/0:0) => Coenzyme A + TG(20:0/20:0/24:0); catalysed by Diacylglycerol O-acyltransferase 1 (DGAT1)

Linked pathways:
Glycolysis via Dihydroxyacetone phosphate

Proteins:
Glycerol-3-phosphate acyltransferase 1, mitochondrial (GPAM, Q9HCL2); Glycerol-3-phosphate dehydrogenase [NAD(+)], cytoplasmic (GPD1, P21695); 1-acyl-sn-glycerol-3-phosphate acyltransferase alpha (AGPAT1, Q99943); Diacylglycerol O-acyltransferase 1 (DGAT1, O75907); Phosphatidate phosphatase LPIN1 (LPIN1, Q14693)

Metabolites:
Coenzyme A; DG(20:0/20:0/0:0); Dihydroxyacetone phosphate; Eicosanoyl-CoA; Glycerol 3-phosphate; Hydrogen Ion; LPA(20:0/0:0); NAD; NADH; PA(20:0/20:0); Phosphate; TG(20:0/20:0/24:0); Tetracosanoyl-CoA; Water

References:
PMID 18238778, PMID 21873652, PMID 16214399, PMID 8944226, PMID 24549054, PMID 7772607, PMID 14702039, PMID 17974005